N_pharaonis (ankueken/network_reduction_by_balanced_complexes), a genome-scale metabolic model of an organism or community that the file does not name: subsystems with one or two reactions
The model file names no subsystems; reactions are grouped by the subsystem or pathway that their identifiers have in BiGG, VMH, KEGG or MetaCyc, so a group may be only a fragment of its pathway.

Streptomycin biosynthesis
1. dTTP:alpha-D-glucose-1-phosphate thymidylyltransferase
   Glucose-1-phosphate + TTP → PPi + dTDPglucose  (intracellular)
2. dTTP:alpha-D-glucose-1-phosphate thymidylyltransferase
   PPi + dTDPglucose → Glucose-1-phosphate + TTP  (intracellular)

gluconeogenesis III
1. D-Glucose-6-phosphate phosphohydrolase
   H2O + 6-O-phosphonato-alpha-D-glucopyranose → Phosphate + D-Glucose  (intracellular)

superpathway of branched chain amino acid biosynthesis
1. (R)-2,3-Dihydroxy-3-methylbutanoate:NADP+ oxidoreductase (isomerizing)
   NADP + (2R)-2,3-dihydroxy-3-methylbutanoate → NADPH + (2S)-2-hydroxy-2-methyl-3-oxobutanoate + H+  (intracellular)
2. (R)-2,3-Dihydroxy-3-methylbutanoate:NADP+ oxidoreductase (isomerizing)
   NADPH + (2S)-2-hydroxy-2-methyl-3-oxobutanoate + H+ → NADP + (2R)-2,3-dihydroxy-3-methylbutanoate  (intracellular)

Fatty acid biosynthesis
1. Palmitate:CoA ligase (AMP-forming)
   Palmitate + CoA + ATP → PPi + AMP + H+ + Palmitoyl-CoA  (intracellular)
2. Palmitate:CoA ligase (AMP-forming)
   PPi + AMP + H+ + Palmitoyl-CoA → Palmitate + CoA + ATP  (intracellular)

Sulfur metabolism
1. adenosine 3',5'-bisphosphate,sulfite:oxidized-thioredoxin oxidoreductase
   trdrd + 3-phosphoadenylylsulfate → trdox + Adenosine 3-5-bisphosphate + 2 H+ + Sulfite  (intracellular)
2. Hydrogen-sulfide:ferredoxin oxidoreductase
   6 Reducedferredoxin + H+ + Sulfite → 6 Oxidizedferredoxin + 3 H2O + H2S  (intracellular)

Amino sugar and nucleotide sugar metabolism
1. Acetyl-CoA:D-glucosamine-6-phosphate N-acetyltransferase
   D-Glucosamine phosphate + Acetyl-CoA → CoA + N-Acetyl-D-glucosamine 6-phosphate  (intracellular)

L-lysine biosynthesis I
1. L-Aspartate-4-semialdehyde hydro-lyase (adding pyruvate and
   L-Aspartate4-semialdehyde + Pyruvate → 2 H2O + Dihydrodipicolinate  (intracellular)
2. L-Aspartate-4-semialdehyde hydro-lyase (adding pyruvate and
   2 H2O + Dihydrodipicolinate → L-Aspartate4-semialdehyde + Pyruvate  (intracellular)

Synthesis and degradation of ketone bodies
1. (S)-3-Hydroxy-3-methylglutaryl-CoA acetoacetyl-CoA-lyase
   CoA + HMG-CoA + H+ → H2O + Acetoacetyl-CoA + Acetyl-CoA  (intracellular)
2. (S)-3-Hydroxy-3-methylglutaryl-CoA acetoacetyl-CoA-lyase
   H2O + Acetoacetyl-CoA + Acetyl-CoA → CoA + HMG-CoA + H+  (intracellular)

Taurine and hypotaurine metabolism
1. Acetyl-CoA:orthophosphate acetyltransferase
   Phosphate + Acetyl-CoA → Acetylphosphate + CoA  (intracellular)
2. Acetyl-CoA:orthophosphate acetyltransferase
   Acetylphosphate + CoA → Phosphate + Acetyl-CoA  (intracellular)

Thiamine metabolism
1. Thiamin diphosphate phosphohydrolase
   H2O + TPP → Phosphate + Thiamine phosphate + H+  (intracellular)
2. ATP:thiamin-phosphate phosphotransferase
   ATP + Thiamine phosphate → ADP + TPP  (intracellular)

Retinol metabolism
1. beta-Carotene:oxygen 15,15'-oxidoreductase (bond-cleaving)
   O2 + beta-Carotene → 2 Retinal  (intracellular)

Carbon fixation in photosynthetic organisms
1. D-Ribulose 1,5-bisphosphate carboxy-lyase (dimerizing)
   CO2 + H2O + D-Ribulose 1,5-bisphosphate → 2 3-Phosphoglycerate + 2 H+  (intracellular)

Pentose and glucuronate interconversions
1. UTP:alpha-D-glucose-1-phosphate uridylyltransferase
   Glucose-1-phosphate + UTP → PPi + UDP-glucose  (intracellular)
2. UTP:alpha-D-glucose-1-phosphate uridylyltransferase
   PPi + UDP-glucose → Glucose-1-phosphate + UTP  (intracellular)

(aminomethyl)phosphonate degradation
1. Pyrophosphate phosphohydrolase
   PPi + H2O → 2 Phosphate  (intracellular)